glycolate and glyoxylate degradation I in an organism or community that the file does not name
Subsystem of C_acetobutylicum (DriesClose/Validation-PaRMMoSaHN), a genome-scale metabolic model of an organism or community that the file does not name. It holds 6 reactions and 5 genes.

reaction | equation | compartment | EC | gene rule | PMID
Glycolate oxidase | Glycolate + Ubiquinone-8 -> Glyoxalate + Ubiquinol-8 | cytosol | 1.1.99.14 | BCPNCO_12970 | -
glyoxylate carboxy-lyase (dimerizing; tartronate-semialdehyde-forming) | H+ + 2 Glyoxalate -> CO2 + Tartronate semialdehyde | cytosol | 4.1.1.47 | BCPNCO_16165 or BCPNCO_18665 | -
(R)-Glycerate:NAD+ oxidoreductase | H+ + Tartronate semialdehyde + NADH -> NAD + Glycerate | cytosol | 1.1.1.60 | BCPNCO_17085 | -
ATP:(R)-glycerate 2-phosphotransferase | ATP + Glycerate -> H+ + ADP + 2-Phospho-D-glycerate | cytosol | 2.7.1.31 | BCPNCO_14495 | -
(R)-Glycerate:NADP+ oxidoreductase | H+ + Tartronate semialdehyde + NADPH -> NADP + Glycerate | cytosol | 1.1.1.60 | BCPNCO_17085 | -
Glycolate:(FAD) 2-oxidoreductase | H+ + FAD + Glycolate -> Glyoxalate + FADH2 | cytosol | 1.1.99.14 | BCPNCO_12970 | -

Genes: BCPNCO_16165, BCPNCO_18665, BCPNCO_17085, BCPNCO_14495, BCPNCO_12970